Cardiolipin Biosynthesis CL(18:0/18:0/18:0/18:0) (SMP0084376, PW085394)

Organism: Caenorhabditis elegans
Category: Metabolic

Steps
1. NADH + Dihydroxyacetone phosphate + Hydrogen Ion => NAD + Glycerol 3-phosphate; catalysed by Glycerol-3-phosphate dehydrogenase [NAD(+)], cytoplasmic (gpdh-2)
2. Stearoyl-CoA + Glycerol 3-phosphate => Coenzyme A + LPA(18:0/0:0); catalysed by Probable glycerol-3-phosphate acyltransferase, mitochondrial (acl-6)
3. Stearoyl-CoA + LPA(18:0/0:0) => Coenzyme A + PA(18:0/18:0); catalysed by Putative 1-acyl-sn-glycerol-3-phosphate acyltransferase acl-1 (acl-1)
4. Transport: PA(18:0/18:0) [Mitochondrial Outer Membrane] => PA(18:0/18:0) [Mitochondrial Inner Membrane]
5. Cytidine triphosphate + PA(18:0/18:0) => Pyrophosphate + CDP-DG(18:0/18:0); catalysed by Phosphatidate cytidylyltransferase (cdgs-1); EC 2.7.7.41
6. CDP-DG(18:0/18:0) + Glycerol 3-phosphate => Cytidine monophosphate + PGP(18:0/18:0); catalysed by CDP-diacylglycerol--glycerol-3-phosphate 3-phosphatidyltransferase (pgs-1); EC 2.7.8.5
7. Water + PGP(18:0/18:0) => PG(18:0/18:0) + Phosphate; catalysed by Uncharacterized protein (F13D11.3)
8. PG(18:0/18:0) + CDP-DG(18:0/18:0) => Cytidine monophosphate + CL(18:0/18:0/18:0/18:0); catalysed by Probable cardiolipin synthase (CMP-forming) (crls-1)

Linked pathways
Glycolysis via Dihydroxyacetone phosphate

Proteins
Probable glycerol-3-phosphate dehydrogenase 2 (gpdh-2, P34517); Probable cardiolipin synthase (CMP-forming) (crls-1, O01916); Uncharacterized protein (F13D11.3, Q19388); CDP-diacylglycerol--glycerol-3-phosphate 3-phosphatidyltransferase (pgs-1, Q9BL79); Phosphatidate cytidylyltransferase (cdgs-1, P53439); Putative 1-acyl-sn-glycerol-3-phosphate acyltransferase acl-1 (acl-1, Q93841); Probable glycerol-3-phosphate acyltransferase, mitochondrial (acl-6, Q22949)

Metabolites
CDP-DG(18:0/18:0); CL(18:0/18:0/18:0/18:0); Coenzyme A; Cytidine monophosphate; Cytidine triphosphate; Dihydroxyacetone phosphate; Glycerol 3-phosphate; Hydrogen Ion; LPA(18:0/0:0); NAD; NADH; PA(18:0/18:0); PG(18:0/18:0); PGP(18:0/18:0); Phosphate; Pyrophosphate; Stearoyl-CoA; Water

Description
Cardiolipin (CL) is an important component of the inner mitochondrial membrane where it constitutes about 20% of the total lipid composition. It is essential for the optimal function of numerous enzymes that are involved in mitochondrial energy metabolism (Wikipedia). Cardiolipin biosynthesis occurs mainly in the mitochondria, but there also exists an alternative synthesis route for CDP-diacylglycerol that takes place in the endoplasmic reticulum. This second route may supplement this pathway. All membrane-localized enzymes are coloured dark green in the image. First, dihydroxyacetone phosphate (or glycerone phosphate) from glycolysis is used by the cytosolic enzyme glycerol-3-phosphate dehydrogenase [NAD(+)] to synthesize sn-glycerol 3-phosphate. Second, the mitochondrial outer membrane enzyme glycerol-3-phosphate acyltransferase esterifies an acyl-group to the sn-1 position of sn-glycerol 3-phosphate to form 1-acyl-sn-glycerol 3-phosphate (lysophosphatidic acid or LPA). Third, the enzyme 1-acyl-sn-glycerol-3-phosphate acyltransferase converts LPA into phosphatidic acid (PA or 1,2-diacyl-sn-glycerol 3-phosphate) by esterifying an acyl-group to the sn-2 position of the glycerol backbone. PA is then transferred to the inner mitochondrial membrane to continue cardiolipin synthesis. Fourth, magnesium-dependent phosphatidate cytidylyltransferase catalyzes the conversion of PA into CDP-diacylglycerol. Fifth, CDP-diacylglycerol--glycerol-3-phosphate 3-phosphatidyltransferase synthesizes phosphatidylglycerophosphate (PGP). Sixth, phosphatidylglycerophosphatase and protein-tyrosine phosphatase dephosphorylates PGP to form phosphatidylglycerol (PG). Last, cardiolipin synthase catalyzes the synthesis of cardiolipin by transferring a phosphatidyl group from a second CDP-diacylglycerol to PG.